One subsystem of GCA_000012845.1 (dienerlab/2026_strain_course), a genome-scale metabolic model of an organism or community that the file does not name: 3 reactions and 2 genes.

reaction | equation | compartment | EC | gene rule | PMID
ATP:L-glutamate 5-phosphotransferase | ATP + L-Glutamate <=> ADP + L-Glutamyl 5-phosphate | cytosol | 2.7.2.11 | CP000140_1_2287 | -
L-glutamate-5-semialdehyde:NADP+ 5-oxidoreductase (phosphorylating) | H+ + NADPH + L-Glutamyl 5-phosphate => Phosphate + NADP + L-Glutamate5-semialdehyde | cytosol | 1.2.1.41 | CP000140_1_2288 | -
(S)-4-Amino-5-oxopentanoate:NADP+ 5-oxidoreductase | NADPH + L-Glutamyl 1-phosphate => Phosphate + NADP + L-Glutamate1-semialdehyde | cytosol | 1.2.1.41 | CP000140_1_2288 | -

Genes: CP000140_1_2287, CP000140_1_2288

Subsystem: L-proline biosynthesis I